(8E,10E)-dodeca-8,10-dienol biosynthesis in an organism or community that the file does not name
Subsystem of Generated from BioCyc Pathway/Genome Database (SystemsBioinformatics/pub-data), a genome-scale metabolic model of an organism or community that the file does not name. It holds 4 reactions and 16 genes.
The model file names no subsystems; reactions are grouped by the subsystem or pathway that their identifiers have in BiGG, VMH, KEGG or MetaCyc, so a group may be only a fragment of its pathway.

1. (S)-3-Hydroxyhexadecanoyl-CoA hydro-lyase (RXN-14272), EC 4.2.1.17
   (S)-3-hydroxyhexadecanoyl-CoA <=> trans-hexadec-2-enoyl-CoA + H2O  (CCO-CYTOSOL)
   Genes: (BP0029) or (BP0145) or (BP0309) or (BP0417) or (BP0635) or (BP0669) or (BP1702) or (BP1782) or (BP1808) or (BP2550) or (BP2677) or (BP3198) or (BP3277) or (BP3304)

2. trans-tetradec-2-enoyl-CoA hydratase (RXN-14273), EC 4.2.1.17
   2E)-tetradec-2-enoyl-CoA + H2O => (S)-3-hydroxytetradecanoyl-CoA  (CCO-CYTOSOL)
   Genes: (BP3304) or (BP3277) or (BP3198) or (BP2677) or (BP2550) or (BP1808) or (BP1782) or (BP1702) or (BP0669) or (BP0635) or (BP0417) or (BP0309) or (BP0145) or (BP0029)

3. RXN-12507
   (S)-3-hydroxytetradecanoyl-CoA + NAD+ => 3-oxo-myristoyl-CoA + NADH + H+  (CCO-CYTOSOL)
   Genes: BP1917

4. Lauroyl-CoA:acetyl-CoA C-acyltransferase (RXN-14268), EC 2.3.1.16
   3-oxo-myristoyl-CoA + CoA => lauroyl-CoA + acetyl-CoA  (CCO-CYTOSOL)
   Genes: BP2759

Genes: BP2759, BP0029, BP0145, BP0309, BP0417, BP0635, BP0669, BP1702, BP1782, BP1808, BP2550, BP2677, BP3198, BP3277, BP3304, BP1917